GCA_000024265.1 (dienerlab/2026_strain_course): pyruvate fermentation to butanol II (engineered)
Organism: an organism or community that the file does not name
5 reactions and 2 genes.

- NAD + CoA + Butanal <-> H+ + NADH + Butyryl-CoA in the cytosol. butanal:NAD+ oxidoreductase (CoA-acylating) (EC 1.2.1.10), no gene assigned.
- (S)-3-Hydroxybutyryl-CoA <-> H2O + Crotonyl-CoA in the cytosol. (S)-3-Hydroxybutanoyl-CoA hydro-lyase (EC 4.2.1.55), encoded by CP001726_1_3094.
- (R)-3-Hydroxybutanoyl-CoA <-> H2O + Crotonyl-CoA in the cytosol. (3R)-3-Hydroxybutanoyl-CoA hydro-lyase (EC 4.2.1.55), encoded by CP001726_1_3094.
- H2O + H+ + Crotonyl-CoA <-> 3-Hydroxybutanoyl-CoA in the cytosol. rxn03874 (EC 4.2.1.55), encoded by CP001726_1_3094.
- H+ + NADH + Butanal <-> NAD + n-Butanol in the cytosol. rxn02527 (EC 1.1.1.-), encoded by CP001726_1_2906.

Genes: CP001726_1_3094, CP001726_1_2906